Hyphomicrobium-nitrativorans (paromita98/RECONSTRUCTION-OF-GENOME-SCALE-METABOLIC-MODEL): p-cymene degradation to p-cumate
Organism: Hyphomicrobium nitrativorans
5 reactions and 4 genes.

1. Benzaldehyde:NAD+ oxidoreductase (rxn01032_c0), EC 1.2.1.29
   H2O + NAD + Benzaldehyde <-> 2 H+ + NADH + Benzoate  (cytosol)
   Genes: NC_022997_1_1481139_1479727 or NC_022997_1_2173845_2172439 or NC_022997_1_2432371_2430950

2. Gentisate aldehyde:NAD+ oxidoreductase (rxn01918_c0), EC 1.2.1.29
   H2O + NAD + Gentisate aldehyde <-> 2 H+ + NADH + Gentisate  (cytosol)
   Genes: NC_022997_1_1481139_1479727 or NC_022997_1_2173845_2172439 or NC_022997_1_2432371_2430950

3. 4-Hydroxyphenylacetaldehyde:NAD+ oxidoreductase (rxn01943_c0), EC 1.2.1.5
   H2O + NAD + 4-Hydroxyphenylacetaldehyde <-> 2 H+ + NADH + 4-Hydroxyphenylacetate  (cytosol)
   Genes: NC_022997_1_1481139_1479727 or NC_022997_1_2173845_2172439 or NC_022997_1_2432371_2430950

4. 3,4-Dihydroxyphenylacetaldehyde:NAD+ oxidoreductase (rxn02364_c0), EC 1.2.1.3, 1.1.1.70
   H2O + NAD + Protocatechuatealdehyde <-> 2 H+ + NADH + Homoprotocatechuate  (cytosol)
   Genes: NC_022997_1_1481139_1479727 or NC_022997_1_2173845_2172439 or NC_022997_1_2432371_2430950 or NC_022997_1_2652127_2653641

5. p-cumic aldehyde:NAD+ oxidoreductase (rxn03550_c0), EC 1.2.1.29
   H2O + NAD + Cuminaldehyde <-> 2 H+ + NADH + p-Cumate  (cytosol)
   Genes: NC_022997_1_1481139_1479727 or NC_022997_1_2173845_2172439 or NC_022997_1_2432371_2430950